One subsystem of Path2Models BMID000000142185, a genome-scale metabolic model of Candidatus Endolissoclinum patella L2: 3 reactions and 1 gene.
The model assigns no subsystems; reactions are grouped by the KEGG pathway of their KEGG reaction, so a group may be only a fragment of its pathway. Arrows are two-way because the pipeline did not curate directions.

- D-argininium(1+) + a 2-oxocarboxylate <-> 5-guanidino-2-oxopentanoate + a D-amino acid in the intracellular. D-Arginine:2-oxoglutarate aminotransferase (EC 2.6.1.21), encoded by A1OE_718. KEGG R02924.
- D-ornithinium(1+) + a 2-oxocarboxylate <-> 5-amino-2-oxopentanoic acid zwitterion + a D-amino acid in the intracellular. D-Ornithine:2-oxoglutarate aminotransferase (EC 2.6.1.21), encoded by A1OE_718. KEGG R02459.
- NH4(+) + 5-amino-2-oxopentanoic acid zwitterion + hydrogen peroxide <-> D-ornithinium(1+) + H2O + dioxygen in the intracellular. D-Ornithine:oxygen oxidoreductase (deaminating) (EC 1.4.3.3), encoded by A1OE_718. KEGG R02457.

Subsystem: D-Arginine and D-ornithine metabolism